KBase model GCF_000214785.1: Thiamine metabolism
Organism: Lactobacillus kefiranofaciens subsp. kefiranofaciens
6 reactions and 3 genes.
The model file names no subsystems; reactions are grouped by the subsystem or pathway that their identifiers have in BiGG, VMH, KEGG or MetaCyc, so a group may be only a fragment of its pathway.

reaction | equation | compartment | EC | gene rule | PMID
ATP:4-amino-5-hydroxymethyl-2-methylpyrimidine 5-phosphotransferase | ATP + Toxopyrimidine <=> ADP + H+ + 4-Amino-5-phosphomethyl-2-methylpyrimidine | cytosol | 2.7.1.49 | WANG_RS07670 | -
ATP:4-amino-2-methyl-5-phosphomethylpyrimidine phosphotransferase | ATP + H+ + 4-Amino-5-phosphomethyl-2-methylpyrimidine <=> ADP + 4-Amino-2-methyl-5-diphosphomethylpyrimidine | cytosol | 2.7.4.7 | WANG_RS07670 | -
2-methyl-4-amino-5-hydroxymethylpyrimidine-diphosphate:4-methyl-5-(2-phosphoethyl)-thiazole 2-methyl-4-aminopyridine-5-methenyltransferase | 4-Methyl-5--2-phosphoethyl-thiazole + 4-Amino-2-methyl-5-diphosphomethylpyrimidine => PPi + Thiamine phosphate | cytosol | 2.5.1.3 | - | -
thiamin monophosphate phosphohydrolase | H2O + Thiamine phosphate => Phosphate + Thiamin | cytosol | 3.1.3.-, 3.1.3.100, 3.1.3.2 | - | -
ATP:thiamine diphosphotransferase | ATP + Thiamin <=> AMP + TPP + H+ | cytosol | 2.7.6.2 | WANG_RS02265 | -
1-Deoxy-D-xylulose-5-phosphate pyruvate-lyase (carboxylating) | Pyruvate + H+ + Glyceraldehyde3-phosphate => CO2 + 1-deoxy-D-xylulose5-phosphate | cytosol | 2.2.1.7 | WANG_RS00280 | -